Central Metabolism in an organism or community that the file does not name
Subsystem of SRR9205571.asm1 (Gibbons-Lab/2021_microbiome_course_data), a genome-scale metabolic model of an organism or community that the file does not name. It holds 7 reactions and 7 genes.
The model file names no subsystems; reactions are grouped by the subsystem or pathway that their identifiers have in BiGG, VMH, KEGG or MetaCyc, so a group may be only a fragment of its pathway.

1. 1,3-propanediol dehydrogenase, EC 1.1.1.202
   3-Hydroxypropanal + H+ + NADH ⇌ 1,3-Propanediol + NAD+  (cytosol)
   Genes: k141_23_168

2. Isobutyryl-CoA mutase, EC 5.4.99.13
   Butanoyl-CoA ⇌ Isobutyryl-CoA  (cytosol)
   Genes: k141_61_170

3. Inositol 2-dehydrogenase, EC 1.1.1.18
   Myo-Inositol + NAD+ → 2-Inosose + H+ + NADH  (cytosol)

4. 3-oxoacid CoA-transferase (Succinyl-CoA: acetoacetate), EC 2.8.3.5
   Acetoacetate + Succinyl-CoA ⇌ Acetoacetyl-CoA + Succinate  (cytosol)
   Genes: k141_34_240

5. Fumarate reductase / succinate dehydrogenase (irreversible) (periplasmic, membrane potential dissipating)
   2 H+ [periplasm] + Menaquinone 8 [cytosol] + Succinate [cytosol] → Fumarate [cytosol] + 2 H+ [cytosol] + Menaquinol 8 [cytosol]
   Genes: k141_34_106 and k141_34_107 and k141_34_108

6. Pyruvate,phosphate dikinase., EC 2.7.9.1
   ATP + Phosphate + Pyruvate → AMP + H+ + Phosphoenolpyruvate + Diphosphate  (cytosol)
   Genes: k141_47_52

7. Vinylacetyl-CoA Delta-isomerase, EC 5.3.3.3
   Vinylacetyl-CoA ⇌ Crotonoyl-CoA  (cytosol)

Genes: k141_23_168, k141_34_106, k141_34_107, k141_34_108, k141_61_170, k141_34_240, k141_47_52